One subsystem of EMBL GEMs Lactobacillus parabrevis ATCC 53295 RODS DW, a genome-scale metabolic model of Lactobacillus parabrevis ATCC 53295 RODS DW: 15 reactions and 11 genes.
The model file names no subsystems; reactions are grouped by the subsystem or pathway that their identifiers have in BiGG, VMH, KEGG or MetaCyc, so a group may be only a fragment of its pathway.

reaction | equation | compartment | EC | gene rule | PMID
Phosphoribosylaminoimidazole carboxylase (mutase rxn) | 5-amino-1-(5-phospho-D-ribosyl)imidazole-4-carboxylate <=> 5-phosphoribosyl-5-carboxyaminoimidazole | cytosol | 5.4.99.18 | - | -
Aminoimidazole riboside kinase | ATP + Aminoimidazole-riboside => ADP + 5-amino-1-(5-phospho-D-ribosyl)imidazole + H+ | cytosol | - | - | -
Phosphoribosylaminoimidazole carboxylase | 5-amino-1-(5-phospho-D-ribosyl)imidazole + ATP + Bicarbonate => 5-phosphoribosyl-5-carboxyaminoimidazole + ADP + H+ + Phosphate | cytosol | 6.3.4.18 | WP_027825971.1 | -
CTP synthase (glutamine) | ATP + L-Glutamine + H2O + UTP => ADP + CTP + L-Glutamate + 2 H+ + Phosphate | cytosol | 6.3.4.2 | WP_020089156.1 | -
Phosphoribosylaminoimidazolesuccinocarboxamide synthase | 5-amino-1-(5-phospho-D-ribosyl)imidazole-4-carboxylate + L-Aspartate + ATP => (S)-2-[5-Amino-1-(5-phospho-D-ribosyl)imidazole-4-carboxamido]succinate + ADP + H+ + Phosphate | cytosol | 6.3.2.6 | - | -
Adenylosuccinate lyase | (S)-2-[5-Amino-1-(5-phospho-D-ribosyl)imidazole-4-carboxamido]succinate <=> 5-Amino-1-(5-Phospho-D-ribosyl)imidazole-4-carboxamide + Fumarate | cytosol | 4.3.2.2 | WP_020089449.1 | -
Phosphoribosylaminoimidazolecarboxamide formyltransferase | 10-Formyltetrahydrofolate + 5-Amino-1-(5-Phospho-D-ribosyl)imidazole-4-carboxamide <=> 5-Formamido-1-(5-phospho-D-ribosyl)imidazole-4-carboxamide + 5,6,7,8-Tetrahydrofolate | cytosol | 2.1.2.3 | WP_020088945.1 | -
IMP cyclohydrolase | H2O + IMP <=> 5-Formamido-1-(5-phospho-D-ribosyl)imidazole-4-carboxamide | cytosol | 3.5.4.10 | WP_020088945.1 | -
Adenylsuccinate lyase | N6-(1,2-Dicarboxyethyl)-AMP <=> AMP + Fumarate | cytosol | 4.3.2.2 | WP_020089449.1 | -
Adenylosuccinate synthase | L-Aspartate + GTP + IMP => N6-(1,2-Dicarboxyethyl)-AMP + GDP + 2 H+ + Phosphate | cytosol | 6.3.4.4 | WP_020089450.1 | -
Guanylate kinase  GMPdATP | DATP + GMP <=> DADP + GDP | cytosol | 2.7.4.8 | gmk [WP_020089008_1] or WP_020089052.1 | -
GMP reductase | GMP + 2 H+ + Nicotinamide adenine dinucleotide phosphate - reduced => IMP + Nicotinamide adenine dinucleotide phosphate + Ammonium | cytosol | 1.7.1.7 | ACEPSU_RS11445 [WP_020089451_1] | -
IMP dehydrogenase | H2O + IMP + Nicotinamide adenine dinucleotide => H+ + Nicotinamide adenine dinucleotide - reduced + Xanthosine 5'-phosphate | cytosol | 1.1.1.205 | WP_020089646.1 | -
GMP synthase | ATP + Ammonium + Xanthosine 5'-phosphate => AMP + GMP + 2 H+ + Diphosphate | cytosol | 6.3.5.2 | WP_020089420.1 | -
GMP synthase | ATP + L-Glutamine + H2O + Xanthosine 5'-phosphate => AMP + L-Glutamate + GMP + 2 H+ + Diphosphate | cytosol | 6.3.5.2 | WP_020089029.1 or WP_020089420.1 | -

Genes: WP_020089449.1, WP_020089450.1, WP_020088945.1, WP_027825971.1, WP_020089156.1, gmk, WP_020089052.1, ACEPSU_RS11445, WP_020089420.1, WP_020089029.1, WP_020089646.1

Subsystem: Purine and Pyrimidine Biosynthesis